Fatty acid metabolism - Candidatus Moanibacter tarae
KEGG pathway mtar01212
Organism: Candidatus Moanibacter tarae (Prokaryotes > Bacteria > Verrucomicrobiota > Moanibacter)
Derived from the reference map by orthology, which does not show that the pathway is active here.
Class: Pathway map

Fatty acid biosynthesis, elongation (module M00083, complete in this genome):
1) Acetyl-[acyl-carrier protein] + Malonyl-[acyl-carrier protein] => Acetoacetyl-[acp]. Acetyl-[acyl-carrier protein] + Malonyl-[acyl-carrier protein] <=> Acetoacetyl-[acp] + CO2 + Acyl-carrier protein (R04355, EC 2.3.1.179, 2.3.1.41). Catalysed by 3-oxoacyl-[acyl-carrier-protein] synthase I: fabB (DF168_02275); 3-oxoacyl-[acyl-carrier-protein] synthase II: fabF (DF168_01891).
2) Acetoacetyl-[acp] => (3R)-3-Hydroxybutanoyl-[acyl-carrier protein]. (3R)-3-Hydroxybutanoyl-[acyl-carrier protein] + NADP+ <=> Acetoacetyl-[acp] + NADPH + H+ (R04533, EC 1.1.1.100). Catalysed by 3-oxoacyl-[acyl-carrier protein] reductase: fabG_4 (DF168_00291), fabG_5 (DF168_00388), fabG_6 (DF168_00421), fabG_8 (DF168_00503), polS_2 (DF168_00974), fabG_11 (DF168_01535), fabG_12 (DF168_01536), fabG_14 (DF168_01677), ycdF (DF168_01839), fabG_15 (DF168_01889), tsaC1_2 (DF168_02165).
3) (3R)-3-Hydroxybutanoyl-[acyl-carrier protein] => But-2-enoyl-[acyl-carrier protein]. (3R)-3-Hydroxybutanoyl-[acyl-carrier protein] <=> But-2-enoyl-[acyl-carrier protein] + H2O (R04428, EC 4.2.1.59). Catalysed by 3-hydroxyacyl-[acyl-carrier-protein] dehydratase: fabZ_1 (DF168_01515), fabZ_2 (DF168_02274); UDP-3-O-[3-hydroxymyristoyl] N-acetylglucosamine deacetylase / 3-hydroxyacyl-[acyl-carrier-protein] dehydratase: lpxC (DF168_01367).
4) But-2-enoyl-[acyl-carrier protein] => Butyryl-[acp]. Butyryl-[acp] + NAD+ <=> But-2-enoyl-[acyl-carrier protein] + NADH + H+ (R04429, EC 1.3.1.9). Catalysed by enoyl-[acyl-carrier protein] reductase / trans-2-enoyl-CoA reductase (NAD+): fabV (DF168_00357).
5) Butyryl-[acp] + Malonyl-[acyl-carrier protein] => 3-Oxohexanoyl-[acp]. Butyryl-[acp] + Malonyl-[acyl-carrier protein] <=> 3-Oxohexanoyl-[acp] + CO2 + Acyl-carrier protein (R04952, EC 2.3.1.179, 2.3.1.41). Catalysed by 3-oxoacyl-[acyl-carrier-protein] synthase I: fabB; 3-oxoacyl-[acyl-carrier-protein] synthase II: fabF.
6) 3-Oxohexanoyl-[acp] => (3R)-3-Hydroxyhexanoyl-[acyl-carrier protein]. (3R)-3-Hydroxyhexanoyl-[acyl-carrier protein] + NADP+ <=> 3-Oxohexanoyl-[acp] + NADPH + H+ (R04953, EC 1.1.1.100). Catalysed by 3-oxoacyl-[acyl-carrier protein] reductase: fabG_4, fabG_5, fabG_6, fabG_8, polS_2, fabG_11, fabG_12, fabG_14, ycdF, fabG_15, tsaC1_2.
7) (3R)-3-Hydroxyhexanoyl-[acyl-carrier protein] => trans-Hex-2-enoyl-[acp]. (3R)-3-Hydroxyhexanoyl-[acyl-carrier protein] <=> trans-Hex-2-enoyl-[acp] + H2O (R04954, EC 4.2.1.59). Catalysed by 3-hydroxyacyl-[acyl-carrier-protein] dehydratase: fabZ_1, fabZ_2; UDP-3-O-[3-hydroxymyristoyl] N-acetylglucosamine deacetylase / 3-hydroxyacyl-[acyl-carrier-protein] dehydratase: lpxC.
8) trans-Hex-2-enoyl-[acp] => Hexanoyl-[acp]. Hexanoyl-[acp] + NAD+ <=> trans-Hex-2-enoyl-[acp] + NADH + H+ (R04955, EC 1.3.1.9). Catalysed by enoyl-[acyl-carrier protein] reductase / trans-2-enoyl-CoA reductase (NAD+): fabV.
9) Hexanoyl-[acp] + Malonyl-[acyl-carrier protein] => 3-Oxooctanoyl-[acp]. Hexanoyl-[acp] + Malonyl-[acyl-carrier protein] <=> 3-Oxooctanoyl-[acp] + CO2 + Acyl-carrier protein (R04957, EC 2.3.1.179, 2.3.1.41). Catalysed by 3-oxoacyl-[acyl-carrier-protein] synthase I: fabB; 3-oxoacyl-[acyl-carrier-protein] synthase II: fabF.
10) 3-Oxooctanoyl-[acp] => (3R)-3-Hydroxyoctanoyl-[acyl-carrier protein]. (3R)-3-Hydroxyoctanoyl-[acyl-carrier protein] + NADP+ <=> 3-Oxooctanoyl-[acp] + NADPH + H+ (R04536, EC 1.1.1.100). Catalysed by 3-oxoacyl-[acyl-carrier protein] reductase: fabG_4, fabG_5, fabG_6, fabG_8, polS_2, fabG_11, fabG_12, fabG_14, ycdF, fabG_15, tsaC1_2.
11) (3R)-3-Hydroxyoctanoyl-[acyl-carrier protein] => trans-Oct-2-enoyl-[acp]. (3R)-3-Hydroxyoctanoyl-[acyl-carrier protein] <=> trans-Oct-2-enoyl-[acp] + H2O (R04537, EC 4.2.1.59). Catalysed by 3-hydroxyacyl-[acyl-carrier-protein] dehydratase: fabZ_1, fabZ_2; UDP-3-O-[3-hydroxymyristoyl] N-acetylglucosamine deacetylase / 3-hydroxyacyl-[acyl-carrier-protein] dehydratase: lpxC.
12) trans-Oct-2-enoyl-[acp] => Octanoyl-[acp]. Octanoyl-[acp] + NAD+ <=> trans-Oct-2-enoyl-[acp] + NADH + H+ (R04958, EC 1.3.1.9). Catalysed by enoyl-[acyl-carrier protein] reductase / trans-2-enoyl-CoA reductase (NAD+): fabV.
13) Octanoyl-[acp] + Malonyl-[acyl-carrier protein] => 3-Oxodecanoyl-[acp]. Octanoyl-[acp] + Malonyl-[acyl-carrier protein] <=> 3-Oxodecanoyl-[acp] + CO2 + Acyl-carrier protein (R04960, EC 2.3.1.179, 2.3.1.41). Catalysed by 3-oxoacyl-[acyl-carrier-protein] synthase I: fabB; 3-oxoacyl-[acyl-carrier-protein] synthase II: fabF.
14) 3-Oxodecanoyl-[acp] => (3R)-3-Hydroxydecanoyl-[acyl-carrier protein]. (3R)-3-Hydroxydecanoyl-[acyl-carrier protein] + NADP+ <=> 3-Oxodecanoyl-[acp] + NADPH (R04534, EC 1.1.1.100). Catalysed by 3-oxoacyl-[acyl-carrier protein] reductase: fabG_4, fabG_5, fabG_6, fabG_8, polS_2, fabG_11, fabG_12, fabG_14, ycdF, fabG_15, tsaC1_2.
15) (3R)-3-Hydroxydecanoyl-[acyl-carrier protein] => trans-Dec-2-enoyl-[acp]. (3R)-3-Hydroxydecanoyl-[acyl-carrier protein] <=> trans-Dec-2-enoyl-[acp] + H2O (R04535, EC 4.2.1.59). Catalysed by 3-hydroxyacyl-[acyl-carrier-protein] dehydratase: fabZ_1, fabZ_2; UDP-3-O-[3-hydroxymyristoyl] N-acetylglucosamine deacetylase / 3-hydroxyacyl-[acyl-carrier-protein] dehydratase: lpxC.
16) trans-Dec-2-enoyl-[acp] => Decanoyl-[acp]. Decanoyl-[acp] + NAD+ <=> trans-Dec-2-enoyl-[acp] + NADH + H+ (R04961, EC 1.3.1.9). Catalysed by enoyl-[acyl-carrier protein] reductase / trans-2-enoyl-CoA reductase (NAD+): fabV.
17) Decanoyl-[acp] + Malonyl-[acyl-carrier protein] => 3-Oxododecanoyl-[acp]. Decanoyl-[acp] + Malonyl-[acyl-carrier protein] <=> 3-Oxododecanoyl-[acp] + CO2 + Acyl-carrier protein (R04963, EC 2.3.1.179, 2.3.1.41). Catalysed by 3-oxoacyl-[acyl-carrier-protein] synthase I: fabB; 3-oxoacyl-[acyl-carrier-protein] synthase II: fabF.
18) 3-Oxododecanoyl-[acp] => (3R)-3-Hydroxydodecanoyl-[acyl-carrier protein]. (3R)-3-Hydroxydodecanoyl-[acyl-carrier protein] + NADP+ <=> 3-Oxododecanoyl-[acp] + NADPH + H+ (R04964, EC 1.1.1.100). Catalysed by 3-oxoacyl-[acyl-carrier protein] reductase: fabG_4, fabG_5, fabG_6, fabG_8, polS_2, fabG_11, fabG_12, fabG_14, ycdF, fabG_15, tsaC1_2.
19) (3R)-3-Hydroxydodecanoyl-[acyl-carrier protein] => trans-Dodec-2-enoyl-[acp]. (3R)-3-Hydroxydodecanoyl-[acyl-carrier protein] <=> trans-Dodec-2-enoyl-[acp] + H2O (R04965, EC 4.2.1.59). Catalysed by 3-hydroxyacyl-[acyl-carrier-protein] dehydratase: fabZ_1, fabZ_2; UDP-3-O-[3-hydroxymyristoyl] N-acetylglucosamine deacetylase / 3-hydroxyacyl-[acyl-carrier-protein] dehydratase: lpxC.
20) trans-Dodec-2-enoyl-[acp] => Dodecanoyl-[acyl-carrier protein]. Dodecanoyl-[acyl-carrier protein] + NAD+ <=> trans-Dodec-2-enoyl-[acp] + NADH + H+ (R04724, EC 1.3.1.9). Catalysed by enoyl-[acyl-carrier protein] reductase / trans-2-enoyl-CoA reductase (NAD+): fabV.
21) Dodecanoyl-[acyl-carrier protein] + Malonyl-[acyl-carrier protein] => 3-Oxotetradecanoyl-[acp]. Dodecanoyl-[acyl-carrier protein] + Malonyl-[acyl-carrier protein] <=> 3-Oxotetradecanoyl-[acp] + CO2 + Acyl-carrier protein (R04726, EC 2.3.1.179, 2.3.1.41). Catalysed by 3-oxoacyl-[acyl-carrier-protein] synthase I: fabB; 3-oxoacyl-[acyl-carrier-protein] synthase II: fabF.
22) 3-Oxotetradecanoyl-[acp] => (3R)-3-Hydroxytetradecanoyl-[acyl-carrier protein]. (3R)-3-Hydroxytetradecanoyl-[acyl-carrier protein] + NADP+ <=> 3-Oxotetradecanoyl-[acp] + NADPH + H+ (R04566, EC 1.1.1.100). Catalysed by 3-oxoacyl-[acyl-carrier protein] reductase: fabG_4, fabG_5, fabG_6, fabG_8, polS_2, fabG_11, fabG_12, fabG_14, ycdF, fabG_15, tsaC1_2.
23) (3R)-3-Hydroxytetradecanoyl-[acyl-carrier protein] => trans-Tetradec-2-enoyl-[acp]. (3R)-3-Hydroxytetradecanoyl-[acyl-carrier protein] <=> trans-Tetradec-2-enoyl-[acp] + H2O (R04568, EC 4.2.1.59). Catalysed by 3-hydroxyacyl-[acyl-carrier-protein] dehydratase: fabZ_1, fabZ_2; UDP-3-O-[3-hydroxymyristoyl] N-acetylglucosamine deacetylase / 3-hydroxyacyl-[acyl-carrier-protein] dehydratase: lpxC.
24) trans-Tetradec-2-enoyl-[acp] => Tetradecanoyl-[acp]. Tetradecanoyl-[acp] + NAD+ <=> trans-Tetradec-2-enoyl-[acp] + NADH + H+ (R04966, EC 1.3.1.9). Catalysed by enoyl-[acyl-carrier protein] reductase / trans-2-enoyl-CoA reductase (NAD+): fabV.
25) Tetradecanoyl-[acp] + Malonyl-[acyl-carrier protein] => 3-Oxohexadecanoyl-[acp]. Tetradecanoyl-[acp] + Malonyl-[acyl-carrier protein] <=> 3-Oxohexadecanoyl-[acp] + CO2 + Acyl-carrier protein (R04968, EC 2.3.1.179, 2.3.1.41). Catalysed by 3-oxoacyl-[acyl-carrier-protein] synthase I: fabB; 3-oxoacyl-[acyl-carrier-protein] synthase II: fabF.
26) 3-Oxohexadecanoyl-[acp] => (3R)-3-Hydroxypalmitoyl-[acyl-carrier protein]. (3R)-3-Hydroxypalmitoyl-[acyl-carrier protein] + NADP+ <=> 3-Oxohexadecanoyl-[acp] + NADPH + H+ (R04543, EC 1.1.1.100). Catalysed by 3-oxoacyl-[acyl-carrier protein] reductase: fabG_4, fabG_5, fabG_6, fabG_8, polS_2, fabG_11, fabG_12, fabG_14, ycdF, fabG_15, tsaC1_2.
27) (3R)-3-Hydroxypalmitoyl-[acyl-carrier protein] => trans-Hexadec-2-enoyl-[acp]. (3R)-3-Hydroxypalmitoyl-[acyl-carrier protein] <=> trans-Hexadec-2-enoyl-[acp] + H2O (R04544, EC 4.2.1.59). Catalysed by 3-hydroxyacyl-[acyl-carrier-protein] dehydratase: fabZ_1, fabZ_2; UDP-3-O-[3-hydroxymyristoyl] N-acetylglucosamine deacetylase / 3-hydroxyacyl-[acyl-carrier-protein] dehydratase: lpxC.
28) trans-Hexadec-2-enoyl-[acp] => Hexadecanoyl-[acp]. Hexadecanoyl-[acp] + NAD+ <=> trans-Hexadec-2-enoyl-[acp] + NADH + H+ (R04969, EC 1.3.1.9). Catalysed by enoyl-[acyl-carrier protein] reductase / trans-2-enoyl-CoA reductase (NAD+): fabV.

Further reactions:
  3-Oxohexanoyl-CoA <=> Butanoyl-CoA + Acetyl-CoA. Acetyl-CoA + Butanoyl-CoA <=> CoA + 3-Oxohexanoyl-CoA (R01177, EC 2.3.1.9). Catalysed by acetyl-CoA C-acetyltransferase: fadI (DF168_01244).
  Acetoacetyl-CoA <=> Acetyl-CoA. 2 Acetyl-CoA <=> CoA + Acetoacetyl-CoA (R00238, EC 2.3.1.9). Catalysed by acetyl-CoA C-acetyltransferase: fadI.
  Acetyl-CoA => Malonyl-CoA. ATP + Acetyl-CoA + HCO3- <=> ADP + Orthophosphate + Malonyl-CoA (R00742, EC 6.4.1.2). Catalysed by acetyl-CoA carboxylase, biotin carboxylase subunit: accC (DF168_01940); acetyl-CoA carboxylase carboxyl transferase subunit alpha: accA (DF168_02272); acetyl-CoA carboxylase carboxyl transferase subunit beta: accD (DF168_00164); acetyl-CoA carboxylase biotin carboxyl carrier protein: accB (DF168_01939).
  Hexadecanoyl-[acp] => 3-Oxostearoyl-[acp]. Hexadecanoyl-[acp] + Malonyl-[acyl-carrier protein] <=> 3-Oxostearoyl-[acp] + Acyl-carrier protein + CO2 (R07762, EC 2.3.1.179, 2.3.1.41). Catalysed by 3-oxoacyl-[acyl-carrier-protein] synthase I: fabB; 3-oxoacyl-[acyl-carrier-protein] synthase II: fabF.
  3-Oxostearoyl-[acp] => (3R)-3-Hydroxyoctadecanoyl-[acyl-carrier protein]. 3-Oxostearoyl-[acp] + NADPH + H+ <=> (3R)-3-Hydroxyoctadecanoyl-[acyl-carrier protein] + NADP+ (R07763, EC 1.1.1.100). Catalysed by 3-oxoacyl-[acyl-carrier protein] reductase: fabG_4, fabG_5, fabG_6, fabG_8, polS_2, fabG_11, fabG_12, fabG_14, ycdF, fabG_15, tsaC1_2.
  (3R)-3-Hydroxyoctadecanoyl-[acyl-carrier protein] => (2E)-Octadecenoyl-[acp]. (3R)-3-Hydroxyoctadecanoyl-[acyl-carrier protein] <=> (2E)-Octadecenoyl-[acp] + H2O (R07764, EC 2.3.1.-, 4.2.1.-). Catalysed by 3-hydroxyacyl-[acyl-carrier-protein] dehydratase: fabZ_1, fabZ_2.
  Links Stearoyl-CoA and Oleoyl-CoA. Stearoyl-CoA + 2 Ferrocytochrome b5 + Oxygen + 2 H+ <=> Oleoyl-CoA + 2 Ferricytochrome b5 + 2 H2O (R02222, EC 1.14.19.1). Catalysed by stearoyl-CoA desaturase (Delta-9 desaturase): DF168_01003.
  Malonate => Malonyl-CoA. ATP + Malonate + CoA <=> AMP + Diphosphate + Malonyl-CoA (R12300, EC 6.2.1.76, 6.2.1.-). Catalysed by malonyl-CoA/methylmalonyl-CoA synthetase: lcfB (DF168_01213).

Modules complete in this genome:
  Fatty acid biosynthesis, elongation (M00083)
